ASYNPD (opencobra/COBRA.papers): Steroid metabolism
Organism: Homo sapiens
12 reactions and 9 genes.

1. 11-Beta-Hydroxysteroid Dehydrogenase Type 1 (HSD11B1r), EC 1.1.1.146
   H+ + NADPH + Cortisone ⇌ NADP+ + Cortisol  (endoplasmic reticulum)
   Genes: HSD11B1 or HSD11B1
   Evidence: PMID 11673786, 15466942, 7859916

2. 3 Alpha-Hydroxysteroid Dehydrogenase (Type 3) (HSD3A1r), EC 1.1.1.225
   H+ + NADH + 5Alpha-Androstane-3,17-Dione ⇌ Androsterone + NAD+  (endoplasmic reticulum)
   Genes: AKR1C4
   Evidence: PMID 14643063, 7650035
   Note: Microsomal rxn see PMID: 14643063 substrate specificity still not clear (nad vs nadp) NJ

3. 3 Alpha-Hydroxysteroid Dehydrogenase (Type 3) (HSD3A2r), EC 1.1.1.225
   H+ + NADPH + 5Alpha-Androstane-3,17-Dione ⇌ Androsterone + NADP+  (endoplasmic reticulum)
   Genes: AKR1C4
   Evidence: PMID 14643063, 7650035
   Note: Microsomal rxn see PMID: 14643063 substrate specificity still not clear (nad vs nadp) NJ

4. Cytochrome P450 11A1, Mitochondrial [Precursor] (P45011A1m), EC 1.14.15.67
   2 Oxygen + H+ + NADPH + Cholesterol → 2 H2O + NADP+ + 4-Methylpentanal + Pregnenolone  (mitochondrion)
   Genes: CYP11A1
   Evidence: PMID 16232916
   Note: reaction sequence mx steps, grouped into single reaction uses adrenal ferredoxin NJ

5. UDP-Glucuronosyltransferase 1-10 Precursor, Microsomal (UGT1A10r), EC 2.4.1.17
   Bilirubin + Uridine-5'-Diphosphate-Glucuronate ⇌ Mono(Glucosyluronic Acid)Bilirubin + Uridine Diphosphate  (endoplasmic reticulum)
   Genes: UGT1A8
   Evidence: PMID 7945246
   Note: bil is taken up by cell - made reversible (actual measurements of deltaG/reversibility not described in literature currently) NJ. rate of estradiol (alpha and beta) glucuronidation by human bilirubin UGT quantified

6. Steryl-Sulfatase (RE1100C), EC 3.1.6.2
   H2O + Cholesterol Sulfate ⇌ H+ + Cholesterol + Sulfate  (cytosol)
   Genes: STS
   Evidence: PMID 10049998, 1606923

7. Steryl-Sulfatase (RE1100R), EC 3.1.6.2
   H2O + Cholesterol Sulfate ⇌ H+ + Cholesterol + Sulfate  (endoplasmic reticulum)
   Genes: STS
   Evidence: PMID 10049998, 1606923

8. Formation of 21-Hydroxypregnenolone (21HPRGNLONE), EC 1.14.99.10
   Oxygen + H+ + NADPH + Pregnenolone → H2O + NADP+ + 21-Hydroxypregnenolone  (cytosol)
   Genes: CYP21A2
   Evidence: PMID 21962087
   Note: smiley solution for gap filling

9. HMR 1927 (HMR_1927), EC 1.14.13.-
   Oxygen + H+ + NADPH + Cholesterol → H2O + NADP+ + Cholest-5-En-3Beta,22R-Diol  (mitochondrion)
   Genes: COQ6 or CYP2E1 or CYP4V2
   Evidence: PMID 9578606, 3024157

10. 22Beta-Hydroxycholesterol:Oxygen Oxidoreductase (Side-Chain-Cleaving) (HMR_1928), EC 1.14.15.16
   Oxygen + H+ + NADPH + Cholest-5-En-3Beta,22R-Diol → H2O + NADP+ + Cholest-5-En-3Beta,20R,22R-Triol  (mitochondrion)
   Genes: CYP11A1
   Evidence: PMID 3024157, 9578606

11. 20Alpha, 22Beta-Dihydroxycholesterol, Ferredoxin:Oxygen Oxidoreductase (Side-Chain-Cleaving) (HMR_1929), EC 1.14.15.16
   Oxygen + H+ + NADPH + Cholest-5-En-3Beta,20R,22R-Triol → 2 H2O + NADP+ + 4-Methylpentanal + Pregnenolone  (mitochondrion)
   Genes: CYP11A1
   Evidence: PMID 9578606, 3024157

12. 11Beta-Hydroxysteroid Dehydrogenase (HMR_1996), EC 1.1.1.146
   NADP+ + Cortisol → H+ + NADPH + Cortisone  (cytosol)
   Genes: HSD11B1
   Evidence: PMID 1885595

Genes: HSD11B1, AKR1C4, CYP11A1, UGT1A8, STS, CYP21A2, COQ6, CYP2E1, CYP4V2